Threonine and Lysine Metabolism in an organism or community that the file does not name
Subsystem of bin_45 (msysbio/microbetag), a genome-scale metabolic model of an organism or community that the file does not name. It holds 4 reactions and 2 genes.
The model file names no subsystems; reactions are grouped by the subsystem or pathway that their identifiers have in BiGG, VMH, KEGG or MetaCyc, so a group may be only a fragment of its pathway.

1. L-allo-threonine dehydrogenase, EC 1.1.1.381
   L-Allo-threonine + NADP+ ⇌ L-2-Amino-3-oxobutanoate + H+ + NADPH  (cytosol)

2. Lysine decarboxylase, EC 4.1.1.18
   H+ + L-Lysine → 1,5-Diaminopentane + CO2  (cytosol)
   Genes: SCN18_26_2_15_R3_B_scaffold_6_285082_285852__

3. Threonine aldolase, EC 4.1.2.48, 4.1.2.5
   L-Threonine → Acetaldehyde + Glycine  (cytosol)
   Genes: SCN18_26_2_15_R3_B_scaffold_6_147342_148598__

4. L-allo-Threonine Aldolase
   L-Allo-threonine → Acetaldehyde + Glycine  (cytosol)
   Genes: SCN18_26_2_15_R3_B_scaffold_6_147342_148598__